AGORA2 Propionibacterium acnes KPA171202: Thiamine metabolism
Organism: Propionibacterium acnes KPA171202
13 reactions and 14 genes.
Reactions are grouped by the subsystem they have in other AGORA2 strains.

1. 4-amino-5-hydroxymethyl-2-methylpyrimidine synthetase
   5-amino-1-(5-phospho-D-ribosyl)imidazole + Water → 4-Amino-5-hydroxymethyl-2-methylpyrimidine + glycolaldehyde + 0.5 O2 + hydrogenphosphate  (cytoplasm)

2. hydroxymethylpyrimidine kinase (ATP), EC 2.7.1.49
   4-Amino-5-hydroxymethyl-2-methylpyrimidine + ATP → 4-Amino-2-methyl-5-phosphomethylpyrimidine + ADP + proton  (cytoplasm)
   Genes: 267747.1.peg.105

3. phosphomethylpyrimidine kinase, EC 2.7.4.7
   4-Amino-2-methyl-5-phosphomethylpyrimidine + ATP → 2-Methyl-4-amino-5-hydroxymethylpyrimidine diphosphate + ADP  (cytoplasm)
   Genes: 267747.3.113_18.peg

4. thiamine-phosphate diphosphorylase, EC 2.5.1.3
   2-Methyl-4-amino-5-hydroxymethylpyrimidine diphosphate + 4-Methyl-5-(2-phosphoethyl)-thiazole + proton → Diphosphate + Thiamin monophosphate  (cytoplasm)
   Genes: 267747.1.peg.107 or 267747.1.peg.877

5. thiamine-phosphate kinase, EC 2.7.4.16
   ATP + Thiamin monophosphate → ADP + Thiamine diphosphate  (cytoplasm)
   Genes: g.580.peg.889

6. Thiamine-phosphate diphosphorylase
   2-Methyl-4-amino-5-hydroxymethylpyrimidine diphosphate + 4-Methyl-5-[2-(phosphonooxy)ethyl]-1,3-thiazole-2-carboxylate + 2 proton ⇌ Carbon dioxide + Diphosphate + Thiamin monophosphate  (cytoplasm)
   Genes: 267747.3.115_5.peg or 267747.3.919_5.peg

7. Glycine oxidase, EC 1.4.3.19
   Glycine + O2 → Hydrogen peroxide + Iminoglycine  (cytoplasm)
   Genes: 267747.3.543.peg

8. Thiazole synthase
   1-deoxy-D-xylulose 5-phosphate + Iminoglycine + Thiocarboxy-[ThiS protein] ⇌ 2-[(2R,5Z)-2-Carboxy-4-methylthiazol-5(2H)-ylidene]ethyl phosphate + 2 Water + proton + [ThiS protein]  (cytoplasm)
   Genes: 267747.3.541.peg

9. GLYO1
   Glycine + Water + O2 → glyoxylate + Hydrogen peroxide + Ammonium  (cytoplasm)
   Genes: g.580.peg.1891

10. thiazole phosphate synthesis
   ATP + L-cysteine + 1-deoxy-D-xylulose 5-phosphate + L-tyrosine → 4-Hydroxy-benzyl alcohol + 4-Methyl-5-(2-phosphoethyl)-thiazole + L-alanine + AMP + Carbon dioxide + Water + proton + Diphosphate  (cytoplasm)
   Genes: 267747.1.peg.507

11. thiamine kinase, EC 2.7.1.89
   ATP + Thiamin → ADP + proton + Thiamin monophosphate  (cytoplasm)

12. thiaminase, EC 3.5.99.2
   Water + Thiamin → 4-Amino-5-hydroxymethyl-2-methylpyrimidine + 4-Methyl-5-(2-hydroxyethyl)-thiazole + proton  (cytoplasm)
   Genes: g.580.peg.536 or g.580.peg.1613

13. hydroxyethylthiazole kinase, EC 2.7.1.50
   4-Methyl-5-(2-hydroxyethyl)-thiazole + ATP → 4-Methyl-5-(2-phosphoethyl)-thiazole + ADP + proton  (cytoplasm)
   Genes: g.580.peg.2121

Genes: 267747.3.541.peg, 267747.3.543.peg, g.580.peg.1891, g.580.peg.2121, 267747.1.peg.105, 267747.3.113_18.peg, 267747.1.peg.507, g.580.peg.536, g.580.peg.1613, g.580.peg.889, 267747.1.peg.107, 267747.1.peg.877, 267747.3.115_5.peg, 267747.3.919_5.peg